One subsystem of Genome-scale model of Yarrowia lipolytica W29 (yhong075-sketch/iyali26_gem), a genome-scale metabolic model of Yarrowia lipolytica: 41 reactions and 21 genes.

1. acyl-CoA:sterol acyltransferase (oleoyl-CoA:episterol), ER membrane, EC 2.3.1.26
   oleoyl-CoA + episterol <-> CoA + episteryl oleate  (endosomal membrane)
   Genes: YALI1_F09747g
   Rhea 41480, 41481; MetaNetX MNXR168010

2. acyl-CoA:sterol acyltransferase (oleoyl-CoA:ergosterol), ER membrane, EC 2.3.1.26
   oleoyl-CoA + ergosterol <-> CoA + ergosteryl oleate  (endosomal membrane)
   Genes: YALI1_F09747g

3. acyl-CoA:sterol acyltransferase (oleoyl-CoA:fecosterol), ER membrane, EC 2.3.1.26
   oleoyl-CoA + fecosterol <-> CoA + fecosteryl oleate  (endosomal membrane)
   Genes: YALI1_F09747g

4. acyl-CoA:sterol acyltransferase (oleoyl-CoA:lanosterol), ER membrane, EC 2.3.1.26
   oleoyl-CoA + lanosterol <-> CoA + lanosteryl oleate  (endosomal membrane)
   Genes: YALI1_F09747g
   MetaNetX MNXR119159

5. acyl-CoA:sterol acyltransferase (oleoyl-CoA:zymosterol), ER membrane, EC 2.3.1.26
   oleoyl-CoA + zymosterol <-> CoA + zymosteryl oleate  (endosomal membrane)
   Genes: YALI1_F09747g
   Rhea 41476, 41477; MetaNetX MNXR168009

6. acyl-CoA:sterol acyltransferase (palmitoleoyl-CoA:episterol), ER membrane, EC 2.3.1.26
   episterol + palmitoleoyl-CoA <-> CoA + episteryl palmitoleate  (endosomal membrane)
   Genes: YALI1_F09747g
   Rhea 41480, 41481; MetaNetX MNXR168010

7. acyl-CoA:sterol acyltransferase (palmitoleoyl-CoA:ergosterol), ER membrane, EC 2.3.1.26
   ergosterol + palmitoleoyl-CoA <-> CoA + ergosteryl palmitoleate  (endosomal membrane)
   Genes: YALI1_F09747g

8. acyl-CoA:sterol acyltransferase (palmitoleoyl-CoA:fecosterol), ER membrane, EC 2.3.1.26
   fecosterol + palmitoleoyl-CoA <-> CoA + fecosteryl palmitoleate  (endosomal membrane)
   Genes: YALI1_F09747g

9. acyl-CoA:sterol acyltransferase (palmitoleoyl-CoA:lanosterol), ER membrane, EC 2.3.1.26
   lanosterol + palmitoleoyl-CoA <-> CoA + lanosteryl palmitoleate  (endosomal membrane)
   Genes: YALI1_F09747g
   MetaNetX MNXR119159

10. acyl-CoA:sterol acyltransferase (palmitoleoyl-CoA:zymosterol), ER membrane, EC 2.3.1.26
   zymosterol + palmitoleoyl-CoA <-> CoA + zymosteryl palmitoleate  (endosomal membrane)
   Genes: YALI1_F09747g
   Rhea 41476, 41477; MetaNetX MNXR168009

11. C-s24 sterol reductase, EC 1.3.1.71
   H+_p+1 + NADPH + ergosta-5,7,22,24(28)-tetraen-3beta-ol -> NADP(+)_C21H28N7O17P3 + ergosterol  (endoplasmic reticulum)
   Genes: YALI1_D24361g
   Rhea 18501, 18502; KEGG R05641; MetaNetX MNXR96407

12. lanosterol synthase, EC 5.4.99.7, 5.4.99.-
   (S)-2,3-epoxysqualene -> lanosterol  (cytoplasm)
   Genes: YALI1_F06787g
   Rhea 14621, 14622; KEGG R03199; MetaNetX MNXR145451

13. cytochrome P450 lanosterol 14-alpha-demethylase (NADP), EC 1.14.13.70, 1.14.14.154, 1.6.2.2, 1.6.2.4
   3 H+_p+1 + 3 NADPH + 3 oxygen + lanosterol -> 4 H2O + formate + 3 NADP(+)_C21H28N7O17P3 + 4,4-dimethyl-5alpha-cholesta-8,14,24-trien-3beta-ol  (cytoplasm)
   Genes: YALI1_D05474g and YALI1_B07094g and (COBRAProtein214 or COBRAProtein213) and YALI1_D15063g
   MetaNetX MNXR145450

14. C-14 sterol reductase, EC 1.3.1.70
   H+_p+1 + NADPH + 4,4-dimethyl-5alpha-cholesta-8,14,24-trien-3beta-ol -> NADP(+)_C21H28N7O17P3 + 14-demethyllanosterol  (cytoplasm)
   Genes: COBRAProtein211
   Rhea 18561, 18562; KEGG R05639; MetaNetX MNXR149263

15. C-4 sterol methyl oxidase (4,4-dimethylzymosterol), EC 1.14.13.72
   3 H+_p+1 + 3 NADPH + 3 oxygen + 14-demethyllanosterol -> 4 H2O + 3 NADP(+)_C21H28N7O17P3 + 4beta-methylzymosterol-4alpha-carboxylic acid  (cytoplasm)
   Genes: YALI1_F14958g
   MetaNetX MNXR136109

16. C-3 sterol dehydrogenase (4-methylzymosterol), EC 1.1.1.170
   NADP(+)_C21H28N7O17P3 + 4beta-methylzymosterol-4alpha-carboxylic acid -> H+_p+1 + NADPH + CO2 + 3-dehydro-4-methylzymosterol  (cytoplasm)
   Genes: YALI1_C30514g
   Rhea 47160, 47161; MetaNetX MNXR153123

17. C-22 sterol desaturase (NADP), EC 1.14.19.41, 1.6.2.2
   H+_p+1 + NADPH + oxygen + ergosta-5,7,24(28)-trien-3beta-ol -> 2 H2O + NADP(+)_C21H28N7O17P3 + ergosta-5,7,22,24(28)-tetraen-3beta-ol  (cytoplasm)
   Genes: (COBRAProtein214 or COBRAProtein213) and YALI1_A18344g and YALI1_D15063g
   Rhea 33467, 33468; KEGG R07506; MetaNetX MNXR149950

18. C-3 sterol dehydrogenase, EC 1.1.1.170
   NADP(+)_C21H28N7O17P3 + zymosterol intermediate 1c -> H+_p+1 + NADPH + CO2 + zymosterol intermediate 2  (cytoplasm)
   Genes: YALI1_C30514g
   Rhea 47160, 47161; MetaNetX MNXR153123

19. C-3 sterol keto reductase (4-methylzymosterol), EC 1.1.1.270
   H+_p+1 + NADPH + 3-dehydro-4-methylzymosterol -> NADP(+)_C21H28N7O17P3 + 4alpha-methylzymosterol  (cytoplasm)
   Genes: COBRAProtein217
   MetaNetX MNXR117207

20. C-4 methyl sterol oxidase, EC 1.14.13.72
   H+_p+1 + NADPH + oxygen + 4alpha-methylzymosterol -> H2O + NADP(+)_C21H28N7O17P3 + zymosterol intermediate 1a  (cytoplasm)
   Genes: YALI1_F14958g
   MetaNetX MNXR96419

21. C-4 methyl sterol oxidase, EC 1.14.13.72
   H+_p+1 + NADPH + oxygen + zymosterol intermediate 1a -> 2 H2O + NADP(+)_C21H28N7O17P3 + zymosterol intermediate 1b  (cytoplasm)
   Genes: YALI1_F14958g
   MetaNetX MNXR96419

22. C-4 methyl sterol oxidase, EC 1.14.13.72
   H+_p+1 + NADPH + oxygen + zymosterol intermediate 1b -> H2O + NADP(+)_C21H28N7O17P3 + zymosterol intermediate 1c  (cytoplasm)
   Genes: YALI1_F14958g
   MetaNetX MNXR96419

23. C-3 sterol keto reductase (zymosterol), EC 1.1.1.270
   H+_p+1 + NADPH + zymosterol intermediate 2 -> NADP(+)_C21H28N7O17P3 + zymosterol  (cytoplasm)
   Genes: COBRAProtein217
   Rhea 33459, 33460; KEGG R12405; MetaNetX MNXR151379

24. S-adenosyl-methionine delta-24-sterol-c-methyltransferase, EC 2.1.1.41
   S-adenosyl-L-methionine + zymosterol -> S-adenosyl-L-homocysteine + fecosterol + H+_p+1  (cytoplasm)
   Genes: COBRAProtein613
   Rhea 21128, 21129; KEGG R04427; MetaNetX MNXR197765

25. C-5 sterol desaturase, EC 1.14.21.6
   H+_p+1 + NADPH + oxygen + episterol -> 2 H2O + NADP(+)_C21H28N7O17P3 + ergosta-5,7,24(28)-trien-3beta-ol  (cytoplasm)
   Genes: YALI1_D26496g
   MetaNetX MNXR96423

26. squalene synthase, EC 2.5.1.21
   7 H+_p+1 + NADPH + 2 farnesyl diphosphate -> NADP(+)_C21H28N7O17P3 + 2 diphosphate + squalene  (cytoplasm)
   Genes: COBRAProtein627
   MetaNetX MNXR197772

27. C-8 sterol isomerase, EC 5.-.-.-
   fecosterol -> episterol  (cytoplasm)
   Genes: YALI1_B22375g or YALI1_E38034g
   Rhea 33435, 33436; KEGG R07497; MetaNetX MNXR96432

28. squalene epoxidase (NAD), EC 1.14.13.132, 1.14.14.17, 1.6.2.2
   oxygen + NADH + squalene -> H2O + (S)-2,3-epoxysqualene + NAD  (endoplasmic reticulum)
   Genes: YALI1_E18961g and (COBRAProtein214 or COBRAProtein213) and YALI1_D15063g
   MetaNetX MNXR104528

29. squalene epoxidase (NADP), EC 1.14.13.132, 1.14.14.17
   H+_p+1 + NADPH + oxygen + squalene -> NADP(+)_C21H28N7O17P3 + H2O + (S)-2,3-epoxysqualene  (endoplasmic reticulum)
   Genes: YALI1_E18961g
   MetaNetX MNXR146441

30. ergosteryl ester hydrolase (16:1), lipid particle
   ergosteryl palmitoleate + H2O -> ergosterol + palmitoleate  (lipid particle)
   Genes: YALI1_E37982g or COBRAProtein895

31. ergosteryl ester hydrolase (18:1), lipid particle
   H2O + ergosteryl oleate -> ergosterol + oleate  (lipid particle)
   Genes: YALI1_E37982g or COBRAProtein895

32. episteryl ester hydrolase (16:1), lipid particle
   H2O + episteryl palmitoleate -> palmitoleate + episterol  (lipid particle)
   Genes: COBRAProtein895

33. episteryl ester hydrolase (18:1), lipid particle
   H2O + episteryl oleate -> oleate + episterol  (lipid particle)
   Genes: COBRAProtein895

34. fecosteryl ester hydrolase (16:1), lipid particle
   H2O + fecosteryl palmitoleate -> palmitoleate + fecosterol  (lipid particle)
   Genes: COBRAProtein895

35. fecosteryl ester hydrolase (18:1), lipid particle
   H2O + fecosteryl oleate -> oleate + fecosterol  (lipid particle)
   Genes: COBRAProtein895

36. lanosteryl ester hydrolase (16:1), lipid particle
   H2O + lanosteryl palmitoleate -> palmitoleate + lanosterol  (lipid particle)
   Genes: COBRAProtein895

37. lanosteryl ester hydrolase (18:1), lipid particle
   H2O + lanosteryl oleate -> oleate + lanosterol  (lipid particle)
   Genes: COBRAProtein895

38. zymosteryl ester hydrolase (16:1), lipid particle
   H2O + zymosteryl palmitoleate -> palmitoleate + zymosterol  (lipid particle)
   Genes: COBRAProtein895

39. zymosteryl ester hydrolase (18:1), lipid particle
   H2O + zymosteryl oleate -> oleate + zymosterol  (lipid particle)
   Genes: COBRAProtein895

40. zymosteryl ester hydrolase (16:1), cell envelope
   H2O + zymosteryl palmitoleate -> zymosterol + palmitoleate  (endosome)
   Genes: COBRAProtein895

41. zymosteryl ester hydrolase (18:1), cell envelope
   H2O + zymosteryl oleate -> zymosterol + oleate  (endosome)
   Genes: COBRAProtein895

Genes: YALI1_F09747g, COBRAProtein211, COBRAProtein214, COBRAProtein213, YALI1_A18344g, YALI1_D15063g, YALI1_C30514g, COBRAProtein217, YALI1_F14958g, YALI1_D26496g, YALI1_B22375g, YALI1_E38034g, YALI1_D24361g, YALI1_D05474g, YALI1_B07094g, YALI1_F06787g, COBRAProtein613, YALI1_E18961g, COBRAProtein627, YALI1_E37982g, COBRAProtein895

Subsystem: Steroid biosynthesis